# Oxidative phosphorylation - Leuconostoc mesenteroides KFRI-MG
KEGG pathway lmk00190
Organism: Leuconostoc mesenteroides KFRI-MG (Prokaryotes > Bacteria > Bacilli > Leuconostoc)
Projected from a reference pathway through KEGG orthologs, so not all of it need apply to this organism.
Class: Metabolism > Energy metabolism

Genes:
LMES_0175: NADH dehydrogenase, FAD-containing subunit [K03885; EC 1.6.5.9]
LMES_0489: Cytochrome bd-type quinol oxidase, subunit 1 [K00425; EC 7.1.1.7]
LMES_0490: Cytochrome bd-type quinol oxidase, subunit 2 [K00426; EC 7.1.1.7]
LMES_1623: F0F1-type ATP synthase, alpha subunit [K02111; EC 7.1.2.2, 7.2.2.1]
LMES_1621: F0F1-type ATP synthase, beta subunit [K02112; EC 7.1.2.2, 7.2.2.1]
LMES_1622: F0F1-type ATP synthase, gamma subunit [K02115]
LMES_1624: F0F1-type ATP synthase, delta subunit [K02113]
LMES_1620: F0F1-type ATP synthase, epsilon subunit [K02114]
LMES_1627: F0F1-type ATP synthase, subunit a [K02108]
LMES_1625: F0F1-type ATP synthase, subunit b [K02109]
LMES_1626: F0F1-type ATP synthase, subunit c [K02110]
LMES_1140: Inorganic pyrophosphatase/exopolyphosphatase [K15986; EC 3.6.1.1]
LMES_0189: Polyphosphate kinase [K00937; EC 2.7.4.1]

Modules complete in this genome:
F-type ATPase, prokaryotes and chloroplasts (M00157)
